Halomonas_RASTV1 (EnuhBlaise/Halomonas-elongata-Genome-Scale-Model): Amino Acid Metabolism
Organism: an organism or community that the file does not name
3 reactions and 4 genes.
The model file names no subsystems; reactions are grouped by the subsystem or pathway that their identifiers have in BiGG, VMH, KEGG or MetaCyc, so a group may be only a fragment of its pathway.

reaction | equation | compartment | EC | gene rule | PMID
L-alanine dehydrogenase | L-Alanine + H2O + NAD+ → H+ + NADH + Ammonium + Pyruvate | cytosol | 1.4.1.1 | fig_6666666_879901_peg_2295 | -
Ornithine transacetylase | N2-Acetyl-L-ornithine + L-Glutamate ⇌ N-Acetyl-L-glutamate + Ornithine | cytosol | 2.3.1.35 | fig_6666666_879901_peg_1948 or fig_6666666_879901_peg_2077 | -
Phosphoserine:homoserine phosphotransferase | L-Homoserine + O-Phospho-L-serine → O-Phospho-L-homoserine + L-Serine | cytosol | - | fig_6666666_879901_peg_2964 | -

Genes: fig_6666666_879901_peg_2295, fig_6666666_879901_peg_1948, fig_6666666_879901_peg_2077, fig_6666666_879901_peg_2964